One subsystem of Path2Models BMID000000140505, a genome-scale metabolic model of Escherichia coli (strain B / REL606): 1 reaction and 4 genes.
The model assigns no subsystems; reactions are grouped by the KEGG pathway of their KEGG reaction, so a group may be only a fragment of its pathway. Arrows are two-way because the pipeline did not curate directions.

1. Acetyl-CoA:carbon-dioxide ligase (ADP-forming), EC 6.4.1.2
   H(+) + malonyl-CoA(5-) + ADP + phosphate <-> acetyl-CoA(4-) + ATP + bicarbonate  (intracellular)
   Genes: ECB_00183 or ECB_02241 or ECB_03113 or ECB_03114

Genes: ECB_00183, ECB_02241, ECB_03113, ECB_03114

Subsystem: Aflatoxin biosynthesis